One subsystem of Gut microbiome atlas model msp_0315, a genome-scale metabolic model of Firmicutes bacterium CAG:145 (metagenomic species pangenome msp_0315): 8 reactions.
The model file names no subsystems; reactions are grouped by the subsystem or pathway that their identifiers have in BiGG, VMH, KEGG or MetaCyc, so a group may be only a fragment of its pathway.

reaction | equation | compartment | EC | gene rule | PMID
L-Phenylalanine:2-oxoglutarate aminotransferase | 2-Oxoglutarate + L-Phenylalanine <=> L-Glutamate + Phenylpyruvate | cytosol | 2.6.1.1, 2.6.1.1, 2.6.1.9, 2.6.1.5, 2.6.1.57, 2.6.1.58, 2.6.1.9 | - | -
L-Phenylalanine carboxy-lyase | L-Phenylalanine + H+ => CO2 + Phenethylamine | cytosol | 4.1.1.28, 4.1.1.53 | - | -
N-Benzoylglycine amidohydrolase | H2O + Hippurate <=> Glycine + Benzoate | cytosol | 3.5.1.32 | - | -
S-Adenosyl-L-methionine:caffeoyl-CoA 3-O-methyltransferase | S-Adenosyl-L-methionine + Caffeoyl-CoA => S-Adenosyl-homocysteine + H+ + Feruloyl-CoA | cytosol | 2.1.1.104 | - | -
Phenylpropanoate:NAD+ delta2-oxidoreductase | NADH + H+ + (E)-Cinnamate => NAD + Phenylpropanoate | cytosol | 1.3.1.31 | - | -
Acetyl-CoA:D-amino-acid N-acetyltransferase | Acetyl-CoA + D-Phenylalanine => CoA + H+ + N-Acetyl-D-phenylalanine | cytosol | 2.3.1.36 | - | -
(S)-3-hydroxyacyl-CoA:NAD+ oxidoreductase | NADH + H+ + 3-Oxoadipyl-CoA => NAD + (3S)-3-Hydroxyadipyl-CoA | cytosol | 1.1.1.35 | - | -
(3S)-3-hydroxyacyl-CoA hydro-lyase | H2O + 5-Carboxy-2-pentenoyl-CoA => (3S)-3-Hydroxyadipyl-CoA | cytosol | 4.2.1.17 | - | -

Subsystem: Phenylalanine metabolism